One subsystem of SRR9220353.asm1 (Gibbons-Lab/2021_microbiome_course_data), a genome-scale metabolic model of an organism or community that the file does not name: 11 reactions and 6 genes.
The model file names no subsystems; reactions are grouped by the subsystem or pathway that their identifiers have in BiGG, VMH, KEGG or MetaCyc, so a group may be only a fragment of its pathway.

reaction | equation | compartment | EC | gene rule | PMID
TNT nitroreductase 4 Hydroxylamino 2 6 dinitrotoluene | H+ + 2 Nicotinamide adenine dinucleotide phosphate - reduced + 2 4 6 Trinitrotoluene => 4 Hydroxylamino 2 6 dinitrotoluene + H2O + 2 Nicotinamide adenine dinucleotide phosphate | cytosol | - | k141_111_755 or k141_146_195 or k141_153_111 | -
2 4 6 dinitrotoluene meisenheimer dihydrideTNT derived hydroxylamines condensation | 4 Hydroxylamino 2 6 dinitrotoluene + 2 4 6 trinitrotoluene Meisenheimer dihydride complex => N N bis 3 5 dinitrotolyl amine + H2O + Nitrite | cytosol | - | none (spontaneous) | -
N N bis 3 5 dinitrotolyl  amine extrusion pump | N N bis 3 5 dinitrotolyl amine [cytosol] + H+ [periplasm] => N N bis 3 5 dinitrotolyl amine [extracellular space] + H+ [cytosol] | several | - | k141_51_6 and k141_69_6 | -
TNT nitroreductase 4 Hydroxylamino 2 6 dinitrotoluene | H+ + 2 Nicotinamide adenine dinucleotide - reduced + 2 4 6 Trinitrotoluene => 4 Hydroxylamino 2 6 dinitrotoluene + H2O + 2 Nicotinamide adenine dinucleotide | cytosol | - | k141_153_111 or k141_26_43 | -
TNT nitroreductase 2 Hydroxylamino 4 6 dinitrotoluene | H+ + 2 Nicotinamide adenine dinucleotide phosphate - reduced + 2 4 6 Trinitrotoluene => 2 Hydroxylamino 4 6 dinitrotoluene + H2O + 2 Nicotinamide adenine dinucleotide phosphate | cytosol | - | k141_146_195 or k141_153_111 | -
2 4 6 dinitrotoluene meisenheimer dihydrideTNT derived hydroxylamines condensation | 2 Hydroxylamino 4 6 dinitrotoluene + 2 4 6 trinitrotoluene Meisenheimer dihydride complex => N 2 methyl 3 5 dinitrophenyl 4 methyl 3 5 dinitroaniline + H2O + Nitrite | cytosol | - | none (spontaneous) | -
N  2 methyl 3 5 dinitrophenyl  4 methyl 3 5 dinitroaniline extrusion pump | N 2 methyl 3 5 dinitrophenyl 4 methyl 3 5 dinitroaniline [cytosol] + H+ [periplasm] => N 2 methyl 3 5 dinitrophenyl 4 methyl 3 5 dinitroaniline [extracellular space] + H+ [cytosol] | several | - | k141_51_6 and k141_69_6 | -
TNT nitroreductase 2 Hydroxylamino 4 6 dinitrotoluene | H+ + 2 Nicotinamide adenine dinucleotide - reduced + 2 4 6 Trinitrotoluene => 2 Hydroxylamino 4 6 dinitrotoluene + H2O + 2 Nicotinamide adenine dinucleotide | cytosol | - | k141_153_111 | -
TNT nitroreductase Meisenheimer monohydride complex forming | H+ + Nicotinamide adenine dinucleotide phosphate - reduced + 2 2 4 6 Trinitrotoluene => Nicotinamide adenine dinucleotide phosphate + 2 2 4 6 Trinitrotoluene Meisenheimer monohydride complex | cytosol | - | k141_153_111 | -
TNT nitroreductase Meisenheimer dihydride complex forming | H+ + Nicotinamide adenine dinucleotide phosphate - reduced + 2 2 4 6 Trinitrotoluene Meisenheimer monohydride complex => Nicotinamide adenine dinucleotide phosphate + 2 2 4 6 trinitrotoluene Meisenheimer dihydride complex | cytosol | - | k141_153_111 | -
2 4 6 trinitrotoluene extrusion pump | H+ [periplasm] + 2 4 6 Trinitrotoluene [cytosol] => H+ [cytosol] + 2 4 6 Trinitrotoluene [extracellular space] | several | - | k141_51_6 and k141_69_6 | -

Genes: k141_51_6, k141_69_6, k141_111_755, k141_146_195, k141_153_111, k141_26_43

Subsystem: Xenobiotic tolerance